Purine metabolism - Aliarcobacter butzleri ED-1
KEGG pathway abt00230
Organism: Aliarcobacter butzleri ED-1 (Prokaryotes > Bacteria > Campylobacterota > Aliarcobacter)
Genes are placed on KEGG's reference pathway by orthology. The organism may not use every step.
Class: Metabolism > Nucleotide metabolism

Guanine ribonucleotide biosynthesis, IMP => GDP,GTP (module M00050, complete in this genome):
1. IMP => Xanthosine 5'-phosphate. IMP + NAD+ + H2O <=> Xanthosine 5'-phosphate + NADH + H+ (R01130, EC 1.1.1.205). Catalysed by IMP dehydrogenase: ABED_0969.
2. Xanthosine 5'-phosphate => GMP. ATP + Xanthosine 5'-phosphate + Ammonia <=> AMP + Diphosphate + GMP (R01230, EC 6.3.5.2). Catalysed by GMP synthase (glutamine-hydrolysing): ABED_0869. Alternatively: ATP + Xanthosine 5'-phosphate + L-Glutamine + H2O <=> AMP + Diphosphate + GMP + L-Glutamate (R01231, EC 6.3.5.2). Catalysed by GMP synthase (glutamine-hydrolysing): ABED_0869.
3. GMP <=> GDP. ATP + GMP <=> ADP + GDP (R00332, EC 2.7.4.8). Catalysed by guanylate kinase: ABED_0518.
4. GDP <=> GTP. ATP + GDP <=> ADP + GTP (R00330, EC 2.7.4.6). Catalysed by nucleoside-diphosphate kinase: ABED_0274.

Adenine ribonucleotide biosynthesis, IMP => ADP,ATP (module M00049, complete in this genome):
1. IMP => N6-(1,2-Dicarboxyethyl)-AMP. GTP + IMP + L-Aspartate <=> GDP + Orthophosphate + N6-(1,2-Dicarboxyethyl)-AMP (R01135, EC 6.3.4.4). Catalysed by adenylosuccinate synthase: ABED_0123.
2. N6-(1,2-Dicarboxyethyl)-AMP => AMP. N6-(1,2-Dicarboxyethyl)-AMP <=> Fumarate + AMP (R01083, EC 4.3.2.2). Catalysed by adenylosuccinate lyase: ABED_0019.
3. AMP <=> ADP. ATP + AMP <=> 2 ADP (R00127, EC 2.7.4.3). Catalysed by adenylate kinase: ABED_0726, ABED_0727.
4. ADP <=> ATP. ATP + NDP <=> ADP + Nucleoside triphosphate (R00331, EC 2.7.4.6). Catalysed by nucleoside-diphosphate kinase: ABED_0274.

Deoxyribonucleotide biosynthesis, ADP/GDP/CDP/UDP => dATP/dGTP/dCTP/dUTP (module M00053, complete in this genome):
1. ADP => dADP. dADP + Thioredoxin disulfide + H2O <=> Thioredoxin + ADP (R02017, EC 1.17.4.1). Catalysed by ribonucleoside-diphosphate reductase alpha chain: ABED_0020; ribonucleoside-diphosphate reductase beta chain: ABED_0021.
2. dADP <=> dATP. ATP + dADP <=> ADP + dATP (R01137, EC 2.7.4.6). Catalysed by nucleoside-diphosphate kinase: ABED_0274.
3. New starting compound: GDP => dGDP. dGDP + Thioredoxin disulfide + H2O <=> GDP + Thioredoxin (R02019, EC 1.17.4.1). Catalysed by ribonucleoside-diphosphate reductase alpha chain: ABED_0020; ribonucleoside-diphosphate reductase beta chain: ABED_0021.
4. dGDP <=> dGTP. ATP + dGDP <=> ADP + dGTP (R01857, EC 2.7.4.6). Catalysed by nucleoside-diphosphate kinase: ABED_0274.
5. New starting compound: CDP => dCDP. dCDP + Thioredoxin disulfide + H2O <=> Thioredoxin + CDP (R02024, EC 1.17.4.1). Catalysed by ribonucleoside-diphosphate reductase alpha chain: ABED_0020; ribonucleoside-diphosphate reductase beta chain: ABED_0021.
6. dCDP => dCTP. ATP + dCDP <=> ADP + dCTP (R02326, EC 2.7.4.6). Catalysed by nucleoside-diphosphate kinase: ABED_0274.
7. New starting compound: UDP => dUDP. dUDP + Thioredoxin disulfide + H2O <=> Thioredoxin + UDP (R02018, EC 1.17.4.1). Catalysed by ribonucleoside-diphosphate reductase alpha chain: ABED_0020; ribonucleoside-diphosphate reductase beta chain: ABED_0021.
8. dUDP => dUTP. ATP + dUDP <=> ADP + dUTP (R02331, EC 2.7.4.6). Catalysed by nucleoside-diphosphate kinase: ABED_0274.

De novo purine biosynthesis, PRPP + glutamine => IMP (module M00048, partly present):
1. 5-Phospho-alpha-D-ribose 1-diphosphate + L-Glutamine => 5-Phosphoribosylamine. 5-Phosphoribosylamine + Diphosphate + L-Glutamate <=> L-Glutamine + 5-Phospho-alpha-D-ribose 1-diphosphate + H2O (R01072, EC 2.4.2.14). Catalysed by amidophosphoribosyltransferase: ABED_1894.
2. 5-Phosphoribosylamine => 5'-Phosphoribosylglycinamide. ATP + 5-Phosphoribosylamine + Glycine <=> ADP + Orthophosphate + 5'-Phosphoribosylglycinamide (R04144, EC 6.3.4.13). Catalysed by phosphoribosylamine---glycine ligase: ABED_1108.
3. 5'-Phosphoribosylglycinamide => 5'-Phosphoribosyl-N-formylglycinamide. 10-Formyltetrahydrofolate + 5'-Phosphoribosylglycinamide <=> Tetrahydrofolate + 5'-Phosphoribosyl-N-formylglycinamide (R04325, EC 2.1.2.2). Catalysed by phosphoribosylglycinamide formyltransferase 1: ABED_2157. Alternatively: Formate + ATP + 5'-Phosphoribosylglycinamide <=> ADP + Orthophosphate + 5'-Phosphoribosyl-N-formylglycinamide (R06974, EC 6.3.1.21). Catalysed by phosphoribosylglycinamide formyltransferase 2: ABED_0137.
4. 5'-Phosphoribosyl-N-formylglycinamide => 2-(Formamido)-N1-(5'-phosphoribosyl)acetamidine. ATP + 5'-Phosphoribosyl-N-formylglycinamide + L-Glutamine + H2O <=> ADP + Orthophosphate + 2-(Formamido)-N1-(5'-phosphoribosyl)acetamidine + L-Glutamate (R04463, EC 6.3.5.3). Catalysed by phosphoribosylformylglycinamidine synthase subunit PurS: ABED_1917; phosphoribosylformylglycinamidine synthase subunit PurQ / glutaminase: ABED_1918; phosphoribosylformylglycinamidine synthase subunit PurL: ABED_1522.
5. 2-(Formamido)-N1-(5'-phosphoribosyl)acetamidine => Aminoimidazole ribotide. ATP + 2-(Formamido)-N1-(5'-phosphoribosyl)acetamidine <=> ADP + Orthophosphate + Aminoimidazole ribotide (R04208, EC 6.3.3.1). Catalysed by phosphoribosylformylglycinamidine cyclo-ligase: ABED_0133.
6. Aminoimidazole ribotide => 5-Carboxyamino-1-(5-phospho-D-ribosyl)imidazole. Reaction R07404. No gene is listed for this step.
7. 5-Carboxyamino-1-(5-phospho-D-ribosyl)imidazole <=> 1-(5-Phospho-D-ribosyl)-5-amino-4-imidazolecarboxylate (R07405, EC 5.4.99.18). Catalysed by 5-(carboxyamino)imidazole ribonucleotide mutase: ABED_1790.
8. 1-(5-Phospho-D-ribosyl)-5-amino-4-imidazolecarboxylate <=> 1-(5'-Phosphoribosyl)-5-amino-4-(N-succinocarboxamide)-imidazole. ATP + 1-(5-Phospho-D-ribosyl)-5-amino-4-imidazolecarboxylate + L-Aspartate <=> ADP + Orthophosphate + 1-(5'-Phosphoribosyl)-5-amino-4-(N-succinocarboxamide)-imidazole (R04591, EC 6.3.2.6). Catalysed by phosphoribosylaminoimidazole-succinocarboxamide synthase: ABED_1916.
9. 1-(5'-Phosphoribosyl)-5-amino-4-(N-succinocarboxamide)-imidazole <=> 1-(5'-Phosphoribosyl)-5-amino-4-imidazolecarboxamide. 1-(5'-Phosphoribosyl)-5-amino-4-(N-succinocarboxamide)-imidazole <=> Fumarate + 1-(5'-Phosphoribosyl)-5-amino-4-imidazolecarboxamide (R04559, EC 4.3.2.2). Catalysed by adenylosuccinate lyase: ABED_0019.
10. 1-(5'-Phosphoribosyl)-5-amino-4-imidazolecarboxamide => 1-(5'-Phosphoribosyl)-5-formamido-4-imidazolecarboxamide. 10-Formyltetrahydrofolate + 1-(5'-Phosphoribosyl)-5-amino-4-imidazolecarboxamide <=> Tetrahydrofolate + 1-(5'-Phosphoribosyl)-5-formamido-4-imidazolecarboxamide (R04560, EC 2.1.2.3). Catalysed by phosphoribosylaminoimidazolecarboxamide formyltransferase / IMP cyclohydrolase: ABED_1521.
11. 1-(5'-Phosphoribosyl)-5-formamido-4-imidazolecarboxamide <=> IMP. IMP + H2O <=> 1-(5'-Phosphoribosyl)-5-formamido-4-imidazolecarboxamide (R01127, EC 3.5.4.10). Catalysed by phosphoribosylaminoimidazolecarboxamide formyltransferase / IMP cyclohydrolase: ABED_1521.

Adenine ribonucleotide degradation, AMP => Urate (module M00958, partly present):
1. AMP => IMP. Reaction R00181. No gene is listed for this step.
2. IMP => Inosine. IMP + H2O <=> Inosine + Orthophosphate (R01126, EC 3.1.3.5). Catalysed by 5'/3'-nucleotidase: ABED_2074.
3. From the substrate of step 1: AMP => Adenosine. AMP + H2O <=> Adenosine + Orthophosphate (R00183, EC 3.1.3.5). Catalysed by 5'/3'-nucleotidase: ABED_2074.
4. Adenosine => Inosine. Adenosine + H2O <=> Inosine + Ammonia (R01560, EC 3.5.4.4). Catalysed by purine-nucleoside/S-methyl-5'-thioadenosine phosphorylase / adenosine deaminase: ABED_1024.
5. Inosine <=> Hypoxanthine. Inosine + Orthophosphate <=> Hypoxanthine + alpha-D-Ribose 1-phosphate (R01863, EC 2.4.2.1). Catalysed by purine-nucleoside/S-methyl-5'-thioadenosine phosphorylase / adenosine deaminase: ABED_1024; purine/pyrimidine-nucleoside phosphorylase: ABED_0686, ABED_0953.
6. Hypoxanthine => Xanthine. Reaction R01768 or R01769. No gene is listed for this step.
7. Xanthine => Urate. Reaction R02103 or R02107. No gene is listed for this step.

Guanine ribonucleotide degradation, GMP => Urate (module M00959, partly present):
1. GMP => Guanosine. GMP + H2O <=> Guanosine + Orthophosphate (R01227, EC 3.1.3.5). Catalysed by 5'/3'-nucleotidase: ABED_2074.
2. Guanosine <=> Guanine. Guanosine + Orthophosphate <=> Guanine + alpha-D-Ribose 1-phosphate (R02147, EC 2.4.2.1). Catalysed by purine-nucleoside/S-methyl-5'-thioadenosine phosphorylase / adenosine deaminase: ABED_1024; purine/pyrimidine-nucleoside phosphorylase: ABED_0686, ABED_0953.
3. Guanine => Xanthine. Reaction R01676. No gene is listed for this step.
4. Xanthine => Urate. Reaction R02103 or R02107. No gene is listed for this step.

Further reactions:
D-Ribose 5-phosphate => 5-Phospho-alpha-D-ribose 1-diphosphate. ATP + D-Ribose 5-phosphate <=> AMP + 5-Phospho-alpha-D-ribose 1-diphosphate (R01049, EC 2.7.6.1). Catalysed by ribose-phosphate pyrophosphokinase: ABED_0458.
1-(5'-Phosphoribosyl)-5-amino-4-imidazolecarboxamide <=> 5-Amino-4-imidazolecarboxyamide. 1-(5'-Phosphoribosyl)-5-amino-4-imidazolecarboxamide + Diphosphate <=> 5-Amino-4-imidazolecarboxyamide + 5-Phospho-alpha-D-ribose 1-diphosphate (R04378, EC 2.4.2.7). Catalysed by adenine phosphoribosyltransferase: ABED_0649.
dAMP <=> dADP. ATP + dAMP <=> ADP + dADP (R01547, EC 2.7.4.3). Catalysed by adenylate kinase: ABED_0726, ABED_0727.
dAMP <=> Deoxyadenosine. dAMP + H2O <=> Deoxyadenosine + Orthophosphate (R02088, EC 3.1.3.5). Catalysed by 5'/3'-nucleotidase: ABED_2074.
AMP <=> Adenine. AMP + Diphosphate <=> Adenine + 5-Phospho-alpha-D-ribose 1-diphosphate (R00190, EC 2.4.2.7). Catalysed by adenine phosphoribosyltransferase: ABED_0649.
Adenosine <=> Adenine. Adenosine + Orthophosphate <=> Adenine + alpha-D-Ribose 1-phosphate (R01561, EC 2.4.2.1). Catalysed by purine-nucleoside/S-methyl-5'-thioadenosine phosphorylase / adenosine deaminase: ABED_1024; purine/pyrimidine-nucleoside phosphorylase: ABED_0686, ABED_0953.
Xanthine => Xanthosine 5'-phosphate. Xanthosine 5'-phosphate + Diphosphate <=> Xanthine + 5-Phospho-alpha-D-ribose 1-diphosphate (R02142, EC 2.4.2.22). Catalysed by xanthine phosphoribosyltransferase: ABED_0790.
Xanthosine 5'-phosphate => Xanthosine. Xanthosine 5'-phosphate + H2O <=> Xanthosine + Orthophosphate (R02719, EC 3.1.3.5). Catalysed by 5'/3'-nucleotidase: ABED_2074.
Xanthosine <=> Xanthine. Xanthosine + Orthophosphate <=> Xanthine + alpha-D-Ribose 1-phosphate (R02297, EC 2.4.2.1). Catalysed by purine/pyrimidine-nucleoside phosphorylase: ABED_0686, ABED_0953.
ADP => P1,P4-Bis(5'-adenosyl)tetraphosphate. ADP + ATP <=> Orthophosphate + P1,P4-Bis(5'-adenosyl)tetraphosphate (R00126, EC 2.7.7.53). Catalysed by ATP adenylyltransferase: ABED_0696.
ATP => 3',5'-Cyclic AMP. ATP <=> 3',5'-Cyclic AMP + Diphosphate (R00089, EC 4.6.1.1). Catalysed by adenylate cyclase: ABED_0876.
ATP => dATP. ATP + Formate <=> dATP + CO2 + H2O (R11634, EC 1.1.98.6). Catalysed by ribonucleoside-triphosphate reductase (formate): ABED_1161.
Guanine => GMP. GMP + Diphosphate <=> Guanine + 5-Phospho-alpha-D-ribose 1-diphosphate (R01229, EC 2.4.2.22). Catalysed by xanthine phosphoribosyltransferase: ABED_0790.
dGTP => dGMP. dGTP + H2O <=> dGMP + Diphosphate (R01855, EC 3.6.1.-). Catalysed by XTP/dITP diphosphohydrolase: ABED_0541.
dGMP <=> Deoxyguanosine. dGMP + H2O <=> Deoxyguanosine + Orthophosphate (R01968, EC 3.1.3.5). Catalysed by 5'/3'-nucleotidase: ABED_2074.
dGMP <=> dGDP. ATP + dGMP <=> ADP + dGDP (R02090, EC 2.7.4.8). Catalysed by guanylate kinase: ABED_0518.
N6-Succino-2-amino-2'-deoxyadenylate => dZMP. N6-Succino-2-amino-2'-deoxyadenylate <=> dZMP + Fumarate (R12851, EC 4.3.2.2). Catalysed by adenylosuccinate lyase: ABED_0019.
dZMP => dZDP. dZMP + ATP <=> dZDP + ADP (R12852, EC 2.7.4.8). Catalysed by guanylate kinase: ABED_0518.
dZDP => dZTP. dZDP + ATP <=> dZTP + ADP (R12853, EC 2.7.4.6). Catalysed by nucleoside-diphosphate kinase: ABED_0274.
dGTP => Deoxyguanosine. dGTP + H2O <=> Deoxyguanosine + Triphosphate (R01856, EC 3.1.5.1). Catalysed by dGTPase: ABED_1021.
GTP => Guanosine 3'-diphosphate 5'-triphosphate. ATP + GTP <=> AMP + Guanosine 3'-diphosphate 5'-triphosphate (R00429, EC 2.7.6.5). Catalysed by GTP diphosphokinase / guanosine-3',5'-bis(diphosphate) 3'-diphosphatase: ABED_0602.
Guanosine 3'-diphosphate 5'-triphosphate <=> Guanosine 3',5'-bis(diphosphate). Guanosine 3'-diphosphate 5'-triphosphate + H2O <=> Guanosine 3',5'-bis(diphosphate) + Orthophosphate (R03409, EC 3.6.1.11, 3.6.1.40). Catalysed by exopolyphosphatase / guanosine-5'-triphosphate,3'-diphosphate pyrophosphatase: ABED_1095, ABED_1656.
Guanosine 3',5'-bis(diphosphate) <=> GDP. Guanosine 3',5'-bis(diphosphate) + H2O <=> GDP + Diphosphate (R00336, EC 3.1.7.2). Catalysed by GTP diphosphokinase / guanosine-3',5'-bis(diphosphate) 3'-diphosphatase: ABED_0602.
GTP => 3',5'-Cyclic GMP. GTP <=> 3',5'-Cyclic GMP + Diphosphate (R00434, EC 4.6.1.1). Catalysed by adenylate cyclase: ABED_0876.
GTP => dGTP. GTP + Formate <=> dGTP + CO2 + H2O (R11633, EC 1.1.98.6). Catalysed by ribonucleoside-triphosphate reductase (formate): ABED_1161.
IDP <=> ITP. ATP + IDP <=> ADP + ITP (R00722, EC 2.7.4.6). Catalysed by nucleoside-diphosphate kinase: ABED_0274.
ITP => IMP. ITP + H2O <=> IMP + Diphosphate (R00720, EC 3.6.1.66). Catalysed by XTP/dITP diphosphohydrolase: ABED_0541.
alpha-D-Ribose 1-phosphate <=> D-Ribose 5-phosphate (R01057, EC 5.4.2.2). Catalysed by phosphomannomutase / phosphoglucomutase: ABED_0768, ABED_1601.
XTP => Xanthosine 5'-phosphate. XTP + H2O <=> Xanthosine 5'-phosphate + Diphosphate (R02720, EC 3.6.1.66). Catalysed by XTP/dITP diphosphohydrolase: ABED_0541.
dIDP <=> dITP. ATP + dIDP <=> ADP + dITP (R03530, EC 2.7.4.6). Catalysed by nucleoside-diphosphate kinase: ABED_0274.
dITP => 2'-Deoxyinosine 5'-phosphate. dITP + H2O <=> 2'-Deoxyinosine 5'-phosphate + Diphosphate (R03531, EC 3.6.1.66). Catalysed by XTP/dITP diphosphohydrolase: ABED_0541.
2',3'-Cyclic AMP => 3'-AMP. 2',3'-Cyclic AMP + H2O <=> 3'-AMP (R03537, EC 3.1.4.16). Catalysed by 2',3'-cyclic-nucleotide 2'-phosphodiesterase: ABED_0396.
3'-AMP => Adenosine. 3'-AMP + H2O <=> Adenosine + Orthophosphate (R01562, EC 3.1.3.6). Catalysed by 5'/3'-nucleotidase: ABED_2074.
2',3'-Cyclic GMP => Guanosine 3'-phosphate. 2',3'-Cyclic GMP + H2O <=> Guanosine 3'-phosphate (R05135, EC 3.1.4.16). Catalysed by 2',3'-cyclic-nucleotide 2'-phosphodiesterase: ABED_0396.
Guanosine 3'-phosphate => Guanosine. Guanosine 3'-phosphate + H2O <=> Guanosine + Orthophosphate (R02148, EC 3.1.3.6). Catalysed by 5'/3'-nucleotidase: ABED_2074.
Sulfate => Adenylyl sulfate. ATP + Sulfate <=> Diphosphate + Adenylyl sulfate (R00529, EC 2.7.7.4). Catalysed by sulfate adenylyltransferase subunit 1: ABED_1970; sulfate adenylyltransferase subunit 2: ABED_1969.
Adenylyl sulfate => P1,P4-Bis(5'-adenosyl)tetraphosphate. Adenylyl sulfate + ATP <=> Sulfate + P1,P4-Bis(5'-adenosyl)tetraphosphate (R01618, EC 2.7.7.53). Catalysed by ATP adenylyltransferase: ABED_0696.

Modules complete in this genome:
Adenine ribonucleotide biosynthesis, IMP => ADP,ATP (M00049)
Guanine ribonucleotide biosynthesis, IMP => GDP,GTP (M00050)
Deoxyribonucleotide biosynthesis, ADP/GDP/CDP/UDP => dATP/dGTP/dCTP/dUTP (M00053)
PRPP biosynthesis, ribose-5P => PRPP (M00005)
